One subsystem of AGORA2 Acinetobacter baumannii AB TG27343, a genome-scale metabolic model of Acinetobacter baumannii AB TG27343, version 2.01: 3 reactions and 3 genes.

reaction | equation | compartment | EC | gene rule | PMID
6, 7-Dihydropteridine Reductase | 6,7-dihydrobiopterin + proton + Nicotinamide adenine dinucleotide - reduced → Nicotinamide adenine dinucleotide + 5,6,7,8-tetrahydrobiopterin | cytosol | 1.5.1.34 | B785_RS0106735 or B785_RS0101260 | -
GTP Cyclohydrolase I | GTP + Water → 7,8-dihydroneopterin 3-triphosphate(4-) + Formate + proton | cytosol | 3.5.4.16 | 1221288.3.2618_1.peg | -
NADPH:6, 7-Dihydropteridine Oxidoreductase Ec:1.5.1.34 | 6,7-dihydrobiopterin + proton + Nicotinamide adenine dinucleotide phosphate - reduced → Nicotinamide adenine dinucleotide phosphate + 5,6,7,8-tetrahydrobiopterin | cytosol | - | B785_RS0101260 or B785_RS0106735 | -

Genes: B785_RS0106735, B785_RS0101260, 1221288.3.2618_1.peg

Subsystem: Tetrahydrobiopterin metabolism